Vitamin B6 metabolism in Comamonas kerstersii (metagenomic species pangenome msp_1205)
Subsystem of Gut microbiome atlas model msp_1205, a genome-scale metabolic model of Comamonas kerstersii (metagenomic species pangenome msp_1205). It holds 9 reactions.
The model file names no subsystems; reactions are grouped by the subsystem or pathway that their identifiers have in BiGG, VMH, KEGG or MetaCyc, so a group may be only a fragment of its pathway.

1. ATP:pyridoxal 5'-phosphotransferase (rxn00124), EC 2.7.1.35
   ATP + Pyridoxal => ADP + Pyridoxal phosphate  (cytosol)

2. Pyridoxine:NADP+ 4-oxidoreductase (rxn01249), EC 1.1.1.65
   NADPH + H+ + Pyridoxal => NADP + Pyridoxol  (cytosol)

3. ATP:pyridoxal 5'-phosphotransferase (rxn01396), EC 2.7.1.35
   ATP + Pyridoxol => ADP + Pyridoxine phosphate  (cytosol)

4. ATP:pyridoxal 5'-phosphotransferase (rxn01807), EC 2.7.1.35
   ATP + PM => ADP + Pyridoxamine phosphate  (cytosol)

5. O-Phospho-4-hydroxy-L-threonine:2-oxoglutarate aminotransferase (rxn03445), EC 2.6.1.52
   2-Oxoglutarate + 4-(Phosphonooxy)-threonine <=> L-Glutamate + 2-Oxo-3-hydroxy-4-phosphobutanoate  (cytosol)

6. O-Phospho-4-hydroxy-L-threonine phospho-lyase (adding water) (rxn03446), EC 4.2.3.1
   H2O + 4-(Phosphonooxy)-threonine => Phosphate + H+ + 4-Hydroxy-L-threonine  (cytosol)

7. NAD-dependent threonine 4-phosphate dehydrogenase (rxn03951), EC 1.1.1.262
   NAD + 4-(Phosphonooxy)-threonine <=> NADH + H+ + 2-Amino-3-oxo-4-phosphonooxybutyrate  (cytosol)

8. rxn05116
   H+ + 2-Amino-3-oxo-4-phosphonooxybutyrate => CO2 + 3-Amino-2-oxopropyl phosphate  (cytosol)

9. pyridoxine 5'-phosphate synthase (rxn04070), EC 2.6.99.2
   1-deoxy-D-xylulose5-phosphate + 3-Amino-2-oxopropyl phosphate => 2 H2O + Phosphate + 2 H+ + Pyridoxine phosphate  (cytosol)